One subsystem of AGORA 1.03 Clostridium hylemonae DSM 15053, a genome-scale metabolic model of Clostridium hylemonae DSM 15053: 5 reactions and 3 genes.

reaction | equation | compartment | EC | gene rule | PMID
Coproporphyrinogen Oxidase (O2 Required) | Coproporphyrinogen III + 2 proton + O2 => 2 carbon dioxide + 2 Water + Protoporphyrinogen IX | cytosol | 1.3.3.3 | 553973.6.peg.51 | -
glutamate-1-semialdehyde aminotransferase | L-Glutamate 1-semialdehyde <=> 5-Amino-4-oxopentanoate | cytosol | 5.4.3.8 | - | -
Porphobilinogen Synthase | 2 5-Amino-4-oxopentanoate => 2 Water + proton + Porphobilinogen | cytosol | 4.2.1.24 | - | -
Hydroxymethylbilane Synthase | Water + 4 Porphobilinogen => Hydroxymethylbilane + 4 Ammonium | cytosol | 2.5.1.61, 4.3.1.8 | 553973.6.peg.710 | -
Uroporphyrinogen-Iii Synthase | Hydroxymethylbilane => Water + Uroporphyrinogen III | cytosol | 4.2.1.75 | 553973.6.peg.709 | -

Genes: 553973.6.peg.51, 553973.6.peg.710, 553973.6.peg.709

Subsystem: Heme synthesis